Latilactobacillus_curvatus_ELA214117_testmultiplegenomes (TheMEMOLab/SalmonMicrobialGenomeAtlas_SMGA): Vitamin B12 metabolism
Organism: Latilactobacillus curvatus
7 reactions and 1 gene.

1. Cobinamide adenyltransferase, EC 2.5.1.17
   ATP + Cobinamide + H+ <-> Adenosyl cobinamide + triphosphate(5-)  (cytosol)
   Genes: Latilactobacillus_curvatus_ELA214117__testmultiplegenomes.RAST.CDS.410

2. Adenosyl cobinamide kinase, EC 2.7.1.156
   Adenosyl cobinamide + ATP -> Adenosyl cobinamide phosphate + ADP + H+  (cytosol)

3. Adenosyl cobinamide phosphate guanyltransferase, EC 2.7.7.62
   Adenosyl cobinamide phosphate + GTP + H+ -> Adenosine-GDP-cobinamide + Diphosphate  (cytosol)

4. Adenosylcobalamin 5-phosphate synthase, EC 2.7.8.26
   Adenosine-GDP-cobinamide + N1-(alpha-D-ribosyl)-5,6-dimethylbenzimidazole -> Adenosylcobalamin + GMP + H+  (cytosol)

5. cob(I)alamin adenosyltransferase, EC 2.5.1.17
   ATP + Cob(I)alamin + H+ <-> Adenosylcobalamin + triphosphate(5-)  (cytosol)
   Genes: Latilactobacillus_curvatus_ELA214117__testmultiplegenomes.RAST.CDS.410

6. cob(I)yrinic acid a,c-diamide adenosyltransferase, EC 2.5.1.17
   ATP + Cob(I)yrinate a,c diamide + H+ -> Adenosyl cobyrinate diamide + triphosphate(5-)  (cytosol)
   Genes: Latilactobacillus_curvatus_ELA214117__testmultiplegenomes.RAST.CDS.410

7. alpha-ribazole 5-phosphate phosphatase, EC 3.1.3.73
   N1-(5-Phospho-alpha-D-ribosyl)-5,6-dimethylbenzimidazole + H2O -> phosphate + N1-(alpha-D-ribosyl)-5,6-dimethylbenzimidazole  (cytosol)